# De Novo Triacylglycerol Biosynthesis TG(14:1(9Z)/18:1(9Z)/22:5(7Z,10Z,13Z,16Z,19Z)) (SMP0088521, PW089540)

Organism: Rattus norvegicus
Category: Metabolic

## Summary
A triglyceride (TG, triacylglycerol, TAG, or triacylglyceride) is an ester derived from glycerol and three fatty acids. Triglycerides are the main constituents of body fat in humans and other animals, as well as vegetable fat. They are also present in the blood to enable the bidirectional transference of adipose fat and blood glucose from the liver, and are a major component of human skin oils (Wikipedia). De novo biosynthesis of triglycerides is also known as the phosphatidic acid pathway, and it is mainly associated with the liver and adipose tissue. All membrane-localized enzymes are coloured dark green in the image. First, dihydroxyacetone phosphate (or glycerone phosphate) from glycolysis is used by the cytosolic enzyme glycerol-3-phosphate dehydrogenase [NAD(+)] to synthesize sn-glycerol 3-phosphate. Second, the mitochondrial outer membrane enzyme glycerol-3-phosphate acyltransferase esterifies an acyl-group to the sn-1 position of sn-glycerol 3-phosphate to form 1-acyl-sn-glycerol 3-phosphate (lysophosphatidic acid or LPA). The next three steps are localized to the endoplasmic reticulum membrane. The enzyme 1-acyl-sn-glycerol-3-phosphate acyltransferase converts LPA into phosphatidic acid (1,2-diacyl-sn-glycerol 3-phosphate) by esterifying an acyl-group to the sn-2 position of the glycerol backbone. Next, magnesium-dependent phosphatidate phosphatase catalyzes the conversion of phosphatidic acid into diacylglycerol. Last, the enzyme diacylglycerol O-acyltransferase synthesizes triacylglycerol from diacylglycerol and a fatty acyl-CoA.

## Proteins
Glycerol-3-phosphate dehydrogenase [NAD(+)] (Gpd1l, D3ZAP9); Glycerol-3-phosphate acyltransferase 2, mitochondrial (Gpat2, D3ZI76); 1-acylglycerol-3-phosphate O-acyltransferase 1; Lipin 2; Diacylglycerol O-acyltransferase 1 (Dgat1, Q9ERM3)

## Metabolites
Clupanodonoyl-CoA; Coenzyme A; DG(14:1(9Z)/18:1(9Z)/0:0); Dihydroxyacetone phosphate; Glycerol 3-phosphate; Hydrogen Ion; LPA(14:1(9Z)/0:0); Myristoleoyl-CoA; NAD; NADH; Oleoyl-CoA; PA(14:1(9Z)/18:1(9Z)); Phosphate; TG(14:1(9Z)/18:1(9Z)/22:5(7Z,10Z,13Z,16Z,19Z)); Water

## Steps
1. NADH + Dihydroxyacetone phosphate + Hydrogen Ion => NAD + Glycerol 3-phosphate; catalysed by Glycerol-3-phosphate dehydrogenase [NAD(+)], cytoplasmic (Gpd1l)
2. Myristoleoyl-CoA + Glycerol 3-phosphate => Coenzyme A + LPA(14:1(9Z)/0:0); catalysed by Glycerol-3-phosphate acyltransferase 2, mitochondrial (Gpat2)
3. Transport: LPA(14:1(9Z)/0:0) [Mitochondrial Outer Membrane] => LPA(14:1(9Z)/0:0) [Endoplasmic Reticulum Membrane]
4. Oleoyl-CoA + LPA(14:1(9Z)/0:0) => Coenzyme A + PA(14:1(9Z)/18:1(9Z)); catalysed by 1-acylglycerol-3-phosphate O-acyltransferase 1
5. Water + PA(14:1(9Z)/18:1(9Z)) => DG(14:1(9Z)/18:1(9Z)/0:0) + Phosphate; catalysed by Lipin 2
6. Clupanodonoyl-CoA + DG(14:1(9Z)/18:1(9Z)/0:0) => TG(14:1(9Z)/18:1(9Z)/22:5(7Z,10Z,13Z,16Z,19Z)) + Coenzyme A; catalysed by Diacylglycerol O-acyltransferase (Dgat1)

## Linked pathways
Glycolysis via Dihydroxyacetone phosphate